Gut microbiome atlas model msp_1101, a genome-scale metabolic model of [Firmicutes] bacterium CAG:631 (metagenomic species pangenome msp_1101): subsystems with one or two reactions
The model file names no subsystems; reactions are grouped by the subsystem or pathway that their identifiers have in BiGG, VMH, KEGG or MetaCyc, so a group may be only a fragment of its pathway.

- H2O + PPi → 2 Phosphate + 2 H+ in the cytosol. Pyrophosphate phosphohydrolase (EC 3.6.1.1), no gene assigned.
Subsystem: (aminomethyl)phosphonate degradation

- 2 Putrescine ⇌ NH3 + Homospermidine in the cytosol. Putrescine:putrescine 4-aminobutyltransferase (ammonia-forming) (EC 2.5.1.44), no gene assigned.
Subsystem: Tropane, piperidine and pyridine alkaloid biosynthesis

- ATP + Pyruvate + H2CO3 ⇌ ADP + Phosphate + Oxaloacetate + H+ in the cytosol. Pyruvate:carbon-dioxide ligase (ADP-forming) (EC 6.4.1.1), no gene assigned.
- Succinate + Q ⇌ Fumarate + QH2 in the cytosol. Succinate:ubiquinone oxidoreductase (EC 1.3.5.1), no gene assigned.
Subsystem: Citrate cycle (TCA cycle)

- L-Alanine ⇌ D-Alanine in the cytosol. L-Alanine racemase (EC 5.1.1.1), no gene assigned.
- ATP + 2 D-Alanine → ADP + Phosphate + H+ + Ala-Ala in the cytosol. D-AlanineD-Alanine ligase (ADP-forming) (EC 6.3.2.4), no gene assigned.
Subsystem: D-Alanine metabolism

- HMG-CoA ⇌ Acetyl-CoA + Acetoacetate in the cytosol. (S)-3-Hydroxy-3-methylglutaryl-CoA acetoacetate-lyase (EC 4.1.3.4), no gene assigned.
- Succinyl-CoA + Acetoacetate ⇌ Succinate + Acetoacetyl-CoA in the cytosol. Succinyl-CoA:3-oxo-acid CoA-transferase (EC 2.8.3.5), no gene assigned.
Subsystem: Synthesis and degradation of ketone bodies

- H2O + GSH ⇌ L-Glutamate + Cys-Gly in the cytosol. glutathione hydralase (periplasmic) (EC 2.3.2.2, 3.4.11.4), no gene assigned.
- H2O + Cys-Gly ⇌ Glycine + L-Cysteine in the cytosol. membrane alanyl aminopeptidase (EC 3.4.11.2, 3.4.11.1, 3.4.11.23, 3.4.13.3), no gene assigned.
Subsystem: Glutathione metabolism

- ATP + D-fructose-6-phosphate → ADP + D-fructose-1,6-bisphosphate in the cytosol. ATP:D-fructose-6-phosphate 1-phosphotransferase (EC 2.7.1.11), no gene assigned.
- D-fructose-1,6-bisphosphate ⇌ Glycerone-phosphate + Glyceraldehyde3-phosphate in the cytosol. D-Fructose-1,6-bisphosphate D-glyceraldehyde-3-phosphate-lyase (EC 4.1.2.13), no gene assigned.
Subsystem: Methane metabolism

- D-Glucose + D-Fructose → Gluconolactone + Sorbitol in the cytosol. D-Glucose:D-fructose oxidoreductase (EC 1.1.99.28), no gene assigned.
Subsystem: sorbitol biosynthesis II

- H2O + Choline sulfate → Sulfate + H+ + Choline in the cytosol. Choline sulfate sulfohydrolase (EC 3.1.6.6), no gene assigned.
Subsystem: choline-O-sulfate degradation

- D-fructose-6-phosphate + Glyceraldehyde3-phosphate ⇌ D-Xylulose5-phosphate + D-Erythrose4-phosphate in the cytosol. D-Fructose 6-phosphate:D-glyceraldehyde-3-phosphate glycolaldehyde (EC 2.2.1.1), no gene assigned.
- Sedoheptulose 1,7-bisphosphate ⇌ Glycerone-phosphate + D-Erythrose4-phosphate in the cytosol. Sedoheptulose 1,7-bisphosphate D-glyceraldehyde-3-phosphate-lyase (EC 4.1.2.13), no gene assigned.
Subsystem: Carbon fixation in photosynthetic organisms

- PPi + Biotinyl-5-AMP → ATP + H+ + BIOT in the cytosol. Biotin:CoA ligase (AMP-forming) (EC 6.2.1.11, 6.3.4.9, 6.3.4.10, 6.3.4.11, 6.3.4.15), no gene assigned.
- Biotinyl-5-AMP + Apo-[carboxylase] → AMP + Holo-[carboxylase] in the cytosol. Biotinyl-5'-AMP:apo-[carboxylase] ligase (AMP-forming) (EC 6.3.4.9, 6.3.4.10, 6.3.4.11, 6.3.4.15), no gene assigned.
Subsystem: Biotin metabolism

- ADP + Carbamoylphosphate → ATP + H+ + Carbamate in the cytosol. ATP:carbamate phosphotransferase (EC 2.7.2.2), no gene assigned.
- 16 H2O + 16 ATP + N2 + 8 Reducedferredoxin ⇌ 16 ADP + 16 Phosphate + 2 NH3 + 6 H+ + 8 Oxidizedferredoxin + H2 in the cytosol. reduced ferredoxin:dinitrogen oxidoreductase (ATP-hydrolysing) (EC 1.18.6.1), no gene assigned.
Subsystem: Nitrogen metabolism

- Glycerone-phosphate + 3-Oxopropanoate → DKHP in the cytosol. 5-Dehydro-2-deoxy-D-glyconate-6-phosphate (EC 4.1.2.29, 4.1.2.13), no gene assigned.
- 2-Inosose → H2O + DKDI in the cytosol. 2,4,6/3,5-Pentahydroxycyclohexanone hydro-lyase (EC 4.2.1.44), no gene assigned.
Subsystem: Inositol phosphate metabolism

- 4-Hydroxy-2-ketopimelate ⇌ Pyruvate + 4-Oxobutanoate in the cytosol. 4-hydroxy-2-oxo-heptandioate succinate semialdehyde-lyase (EC 4.1.2.-), no gene assigned.
Subsystem: 4-hydroxyphenylacetate degradation

- NADH + H+ + 5-Dehydrogluconate → NAD + GLCN in the cytosol. D-Gluconate:NAD+ 5-oxidoreductase (EC 1.1.1.69), no gene assigned.
- NADPH + H+ + 5-Dehydrogluconate → NADP + GLCN in the cytosol. D-Gluconate:NADP+ 5-oxidoreductase (EC 1.1.1.69), no gene assigned.
Subsystem: L-idonate degradation

- L-Xylulose 1-phosphate → Glycerone-phosphate + Glycolaldehyde in the cytosol. L-Xylulose 1-phosphate lactaldehyde-lyase (EC 4.1.2.19), no gene assigned.
Subsystem: Pentose and glucuronate interconversions

- ATP + Sedoheptulose7-phosphate → ADP + Sedoheptulose 1,7-bisphosphate in the cytosol. ATP:Sedoheptulose 7-phosphate 1-phosphotransferase (EC 2.7.1.11), no gene assigned.
Subsystem: sedoheptulose bisphosphate bypass

- Putrescine + Spermidine ⇌ 1,3-Propanediamine + Homospermidine in the cytosol. Spermidine:putrescine 4-aminobutyltransferase (EC 2.5.1.45, 2.5.1.44), no gene assigned.
Subsystem: homospermidine biosynthesis

- L-Rhamnulose 1-phosphate ⇌ Glycerone-phosphate + L-Lactaldehyde in the cytosol. L-Rhamnulose-1-phosphate lactaldehyde-lyase (EC 4.1.2.19), no gene assigned.
- D-fructose-1-phosphate → Glycerone-phosphate + D-Glyceraldehyde in the cytosol. D-Fructose 1-phosphate D-glyceraldehyde-3-phosphate-lyase (EC 4.1.2.13), no gene assigned.
Subsystem: Fructose and mannose metabolism

- Pyruvate + L-Aspartate4-semialdehyde → 2 H2O + H+ + Dihydrodipicolinate in the cytosol. L-Aspartate-4-semialdehyde hydro-lyase (adding pyruvate and (EC 4.2.1.52), no gene assigned.
Subsystem: L-lysine biosynthesis I

- H2O + (R)-Amygdalin → D-Glucose + (R)-Prunasin in the cytosol. amygdalin beta-glucosidase (EC 3.2.1.117), no gene assigned.
- H2O + (R)-Prunasin → D-Glucose + Mandelonitrile in the cytosol. (R)-Prunasin beta-D-glucohydrolase (EC 3.2.1.118), no gene assigned.
Subsystem: Cyanoamino acid metabolism

- 5-Dehydro-4-deoxy-D-glucarate ⇌ Pyruvate + Tartronate semialdehyde in the cytosol. 5-Dehydro-4-deoxy-D-glucarate tartronate-semialdehyde-lyase (EC 4.1.2.20), no gene assigned.
- Pyruvate + Tartronate semialdehyde ⇌ 2-Dehydro-3-deoxy-D-glucarate in the cytosol. rxn02346 (EC 4.1.2.20), no gene assigned.
Subsystem: Ascorbate and aldarate metabolism

- H2O + 4-Nitrophenyl phosphate → Phosphate + H+ + PNP in the cytosol. 4-Nitrophenyl phosphate phosphohydrolase (EC 3.1.3.1, 3.1.3.2, 3.1.3.41), no gene assigned.
Subsystem: Aminobenzoate degradation

- (S)-3-Hydroxybutyryl-CoA ⇌ H2O + Crotonyl-CoA in the cytosol. (S)-3-Hydroxybutanoyl-CoA hydro-lyase (EC 4.2.1.17), no gene assigned.
- NADH + H+ + RCHO → NAD + 1-Alcohol in the cytosol. primary_alcohol:NAD+ oxidoreductase (EC 1.1.1.1, 1.1.1.71), no gene assigned.
Subsystem: Fatty Acid Degradation

- Glycine + 4-Trimethylammoniobutanal ⇌ 3-Hydroxy-N6,N6,N6-trimethyl-L-lysine in the cytosol. 5,10-Methylenetetrahydrofolate:glycine hydroxymethyltransferase (EC 2.1.2.1, 4.1.2.-), no gene assigned.
Subsystem: Lysine degradation

- H2O + 3-Deoxy-D-manno-octulosonate8-phosphate → Phosphate + H+ + KDO in the cytosol. 3-Deoxy-D-manno-octulosonate-8-phosphate 8-phosphohydrolase (EC 3.1.3.45), no gene assigned.
- CTP + KDO → PPi + CMP-KDO in the cytosol. CTP:3-deoxy-D-manno-octulosonate cytidylyltransferase (EC 2.7.7.38), no gene assigned.
Subsystem: Lipopolysaccharide biosynthesis

- O-Acetyl-L-serine + Selenide ⇌ Acetate + H+ + Selenocysteine in the cytosol. O3-Acetyl-L-serine acetate-lyase (adding hydrogen sulfide) (EC 2.5.1.47), no gene assigned.
Subsystem: superpathway of seleno-compound metabolism

- H2O + Estrone 3-sulfate → Sulfate + H+ + Estrone in the cytosol. Estrone 3-sulfate sulfohydrolase (EC 3.1.6.1), no gene assigned.
Subsystem: Steroid hormone biosynthesis

- H2O + NADP + 2,4-Diaminopentanoate ⇌ NADPH + NH3 + H+ + 2-Amino-4-oxopentanoate in the cytosol. D-threo-2,4-diaminopentanoate:NADP+ oxidoreductase(phosphorylating) (EC 1.2.1.12, 1.4.1.12), no gene assigned.
Subsystem: D-Arginine and D-ornithine metabolism

- H2O + 2-Acetyl-1-alkyl-sn-glycero-3-phosphocholine → Acetate + H+ + 1-Alkyl-sn-glycero-3-phosphocholine in the cytosol. 1-Alkyl-2-acetyl-sn-glycero-3-phosphocholine acetohydrolase (EC 3.1.1.47), no gene assigned.
- Acyl-CoA + 1-Alkyl-sn-glycero-3-phosphate → CoA + 2-Acyl-1-alkyl-sn-glycero-3-phosphate in the cytosol. Acetyl-CoA:1-alkyl-sn-glycero-3-phosphate 2-O-acetyltransferase (EC 2.3.1.51), no gene assigned.
Subsystem: Ether lipid metabolism

- H2O + 3-Ketolactose → beta-D-Glucose + 3-Keto-beta-D-galactose in the cytosol. 3-Ketolactose galactohydrolase (EC 3.2.1.23), no gene assigned.
Subsystem: lactose degradation II

- H2O + Selenocystathionine → NH3 + Pyruvate + Selenohomocysteine in the cytosol. Selenocystathionine L-homocysteine-lyase (deaminating) (EC 4.4.1.8), no gene assigned.
- 3 NADPH + 3 H+ + Selenite → 3 H2O + 3 NADP + Selenide in the cytosol. Hydrogen selenide:NADP+ oxidoreductase (EC 1.8.1.-), no gene assigned.
Subsystem: Selenocompound metabolism

- H2O + beta-D-Glucosyl-2-coumarinate → D-Glucose + 2-Coumarinate in the cytosol. beta-D-Glucosyl-2-coumarinate glucohydrolase (EC 3.2.1.21), no gene assigned.
- S-Adenosyl-L-methionine + 5-Hydroxyferuloyl-CoA ⇌ S-Adenosyl-homocysteine + H+ + Sinapoyl-CoA in the cytosol. S-adenosyl-L-methionine:caffeoyl-CoA 3-O-methyltransferase (EC 2.1.1.104), no gene assigned.
Subsystem: Phenylpropanoid biosynthesis

- NADH + FMN + H+ → NAD + FMNH2 in the cytosol. FMNH2:NAD+ oxidoreductase (EC 1.5.1.29), no gene assigned.
- NADPH + FMN + H+ → NADP + FMNH2 in the cytosol. FMNH2:NADP+ oxidoreductase (EC 1.5.1.29), no gene assigned.
Subsystem: Butirosin and neomycin biosynthesis

- NADPH + H+ + 2'-Hydroformononetin ⇌ NADP + Vestitone in the cytosol. vestitone:NADP+ oxidoreductase (EC 1.3.1.45), no gene assigned.
Subsystem: Isoflavonoid biosynthesis

- ribose-5-phosphate + Aminofructose 6-phosphate → Sedoheptulose7-phosphate + Iminoerythrose 4-phosphate in the cytosol. sedoheptulose-7-phosphate:D-glyceraldehyde-3-phosphate (EC 2.2.1.1), no gene assigned.
- NADH + H+ + UDP-3-ketoglucose → NAD + UDP-glucose in the cytosol. rxn04447, no gene assigned.
Subsystem: Biosynthesis of ansamycins

- Acetate + Quinol → H2O + 4-Hydroxyphenylacetate in the cytosol. aryl-ester hydrolase (EC 3.1.1.2), no gene assigned.
Subsystem: Bisphenol degradation

- NADH + H+ + 1-Naphthaldehyde → NAD + 1-Naphthalenemethanol in the cytosol. alcohol:NAD+ oxidoreductase (EC 1.1.1.1), no gene assigned.
- NADH + H+ + 2-Naphthaldehyde → NAD + (2-Naphthyl)methanol in the cytosol. alcohol:NAD+ oxidoreductase (EC 1.1.1.1), no gene assigned.
Subsystem: Naphthalene degradation

- H2O + GM2 → N-Acetyl-D-chondrosamine + GM3 in the cytosol. N-Acetyl-D-galactosaminyl-(N-acetylneuraminyl)-D-galactosyl-D- (EC 3.2.1.52), no gene assigned.
Subsystem: Glycosphingolipid biosynthesis - ganglio series

- 2 ATP + NH3 + H2CO3 → 2 ADP + Phosphate + H+ + Carbamoylphosphate in the cytosol. rxn07456 (EC 6.3.5.5), no gene assigned.
Subsystem: UREA CYCLE

- ATP + H+ + Lipoate ⇌ PPi + Lipoyl-AMP in the cytosol. ATP:lipoate adenylyltransferase (EC 2.7.7.63), no gene assigned.
- Lipoyl-AMP + Apoprotein → AMP + H+ + Protein N6-(lipoyl)lysine in the cytosol. rxn07585 (EC 2.7.7.63), no gene assigned.
Subsystem: Lipoic acid metabolism

- H2O + Palmitoyl-ACP → H+ + Palmitate + ACP in the cytosol. fatty-acyl-ACP hydrolase (EC 3.1.2.14), no gene assigned.
Subsystem: superpathway of fatty acid biosynthesis II (plant)

- NADPH + H+ + 2-Aceto-2-hydroxybutanoate → NADP + 2,3-Dihydroxy-3-methylvalerate in the cytosol. ketol-acid reductoisomerase (2-Acetolactate) (EC 1.1.1.86), no gene assigned.
Subsystem: superpathway of branched chain amino acid biosynthesis

- Acetyl-CoA + Spermidine → CoA + H+ + N1-Acetylspermidine in the cytosol. Spermidine acetyltransferase (EC 2.3.1.57), no gene assigned.
Subsystem: spermine and spermidine degradation I

- Glycerol-3-phosphate + strcoa → CoA + 1-octadecanoyl-sn-glycerol 3-phosphate in the cytosol. stearoyl-glycerol-3-phosphate O-acyltransferase (EC 2.3.1.15), no gene assigned.
Subsystem: superpathway of phospholipid biosynthesis I (bacteria)

- NADPH + H+ + 1,5-Anhydro-D-fructose → NADP + 1,5-Anhydro-D-mannitol in the cytosol. 1,5-anhydro-D-mannitol:NADP+ oxidoreductase (EC 1.1.1.292), no gene assigned.
Subsystem: 1,5-anhydrofructose degradation

- NADPH + H+ + Retinal → NADP + Retinol in the cytosol. retinol: NADP+ oxidoreductase (EC 1.1.1.-, 1.1.1.300), no gene assigned.
- NADP + 9-cis-Retinol ⇌ NADPH + H+ + 9-cis-Retinal in the cytosol. rxn11894 (EC 1.1.1.-), no gene assigned.
Subsystem: Retinol metabolism

- 4 O2 + 2 3-Hydroxyanthranilate → 2 H2O2 + 2 O2- + Cinnavalininate in the cytosol. Hydorogen-peroxide:hydrogen-peroxide oxidoreductase (EC 1.11.1.6), no gene assigned.
Subsystem: Tryptophan metabolism

- NADP + L-Sorbosonate ⇌ NADPH + H+ + 2,5-diketo-D-gluconate in the cytosol. 2-dehydro-L-idonate:NADP+ 5-oxidoreductase (EC 1.1.1.274), no gene assigned.
Subsystem: ketogluconate metabolism

- ADP [cytosol] + Phosphate [cytosol] + 4 H+ [extracellularC] → H2O [cytosol] + ATP [cytosol] + 3 H+ [cytosol]. ATP synthase (four protons for one ATP) (periplasm) (EC 3.6.3.14, 7.1.2.2), no gene assigned.
Subsystem: ATP biosynthesis

- ADP + Phosphate + Isovaleryl-CoA → ATP + CoA + Isovaleric acid in the cytosol. 4-Methyl-2-oxopentanoate:NAD+ oxidoreductase (EC 1.2.1.25), no gene assigned.
Subsystem: L-leucine degradation I